Faecalibacterium_SEED_model (itsamit/Type-2-diabetes): Amino sugar and nucleotide sugar metabolism
Organism: an organism or community that the file does not name
17 reactions and 20 genes.
The model file names no subsystems; reactions are grouped by the subsystem or pathway that their identifiers have in BiGG, VMH, KEGG or MetaCyc, so a group may be only a fragment of its pathway.

- Neu5Ac <=> Pyruvate + N-Acetyl-D-mannosamine in the cytosol_0. N Acetylneuraminate pyruvate lyase N acetyl D mannosamine forming (EC 2.7.1.59, 4.1.3.3, 4.2.1.66), encoded by fig|6666666.1102738.peg.2913 or fig|6666666.1102738.peg.2913.
- N-Acetyl-D-glucosamine <=> N-Acetyl-D-mannosamine in the cytosol_0. N acetyl D glucosamine 2 epimerase (EC 2.7.1.59, 5.1.3.8), encoded by fig|6666666.1102738.peg.1907.
- ATP + L-Arabinose <=> ADP + H+ + beta-L-Arabinose 1-phosphate in the cytosol_0. ATP:L-arabinose 1-phosphotransferase (EC 2.7.1.46), encoded by fig|6666666.1102738.peg.3204.
- N-Acetyl-D-glucosamine 6-phosphate <=> N-Acetyl-D-glucosamine1-phosphate in the cytosol_0. N-Acetyl-D-glucosamine 1-phosphate 1,6-phosphomutase (EC 5.4.2.3), encoded by fig|6666666.1102738.peg.1517.
- UTP + N-Acetyl-D-glucosamine1-phosphate <=> PPi + UDP-N-acetylglucosamine in the cytosol_0. UTP:N-acetyl-alpha-D-glucosamine-1-phosphate uridylyltransferase (EC 2.7.7.23), encoded by (fig|6666666.1102738.peg.3060 and fig|6666666.1102738.peg.3060) or fig|6666666.1102738.peg.2550.
- UDP-N-acetylglucosamine <=> UDP-N-acetyl-D-galactosamine in the cytosol_0. UDP-N-acetyl-D-glucosamine 4-epimerase (EC 5.1.3.2, 5.1.3.7), encoded by fig|6666666.1102738.peg.1947.
- UDP-N-acetylglucosamine + Phosphoenolpyruvate <=> Phosphate + UDP-N-acetylglucosamine enolpyruvate in the cytosol_0. Phosphoenolpyruvate UDP N acetyl D glucosamine 1 carboxyvinyl transferase (EC 2.5.1.7), encoded by fig|6666666.1102738.peg.2825 or fig|6666666.1102738.peg.108.
- NADP + UDP-MurNAc <=> NADPH + H+ + UDP-N-acetylglucosamine enolpyruvate in the cytosol_0. UDP-N-acetylmuramate:NADP+ oxidoreductase (EC 1.1.1.158, 1.3.1.98), encoded by fig|6666666.1102738.peg.163.
- UDP-N-acetylglucosamine => UDP-N-acetyl-D-mannosamine in the cytosol_0. UDP-N-acetyl-D-glucosamine 2-epimerase (EC 5.1.3.14), encoded by unknown gene.
- H2O + N-Acetyl-D-glucosamine 6-phosphate <=> Acetate + D-Glucosamine phosphate in the cytosol_0. N-Acetyl-D-glucosamine-6-phosphate amidohydrolase (EC 3.5.1.25), encoded by fig|6666666.1102738.peg.71.
- H2O + D-Glucosamine phosphate => NH3 + D-fructose-6-phosphate in the cytosol_0. D glucosamine 6 phosphate aminohydrolase ketol isomerizing (EC 3.5.99.6), encoded by fig|6666666.1102738.peg.1977 or fig|6666666.1102738.peg.2601.
- D-Glucosamine1-phosphate <=> D-Glucosamine phosphate in the cytosol_0. D-Glucosamine 1-phosphate 1,6-phosphomutase (EC 5.4.2.10), encoded by fig|6666666.1102738.peg.424 or fig|6666666.1102738.peg.676 or fig|6666666.1102738.peg.2167.
- UDP-glucose <=> H2O + UDP-4-oxo-6-deoxy-D-glucose in the cytosol_0. UDP glucose 4 6 hydro lyase UDP 4 dehydro 6 deoxy D glucose forming (EC 4.2.1.76), encoded by fig|6666666.1102738.peg.1464.
- N-Acetyl-D-glucosamine 6-phosphate <=> N-Acetylmannosamine 6-phosphate in the cytosol_0. N-Acetyl-D-glucosamine 6-phosphate 2-epimerase (EC 5.1.3.9), encoded by fig|6666666.1102738.peg.2911.
- Acetyl-CoA + D-Glucosamine1-phosphate => CoA + H+ + N-Acetyl-D-glucosamine1-phosphate in the cytosol_0. Acetyl-CoA:D-glucosamine-1-phosphate N-acetyltransferase (EC 2.3.1.157), encoded by fig|6666666.1102738.peg.3060 and fig|6666666.1102738.peg.3060.
- ATP + D-Galacturonate <=> ADP + H+ + D-Galacturonate 1-phosphate in the cytosol_0. ATP:D-galacturonate 1-phosphotransferase (EC 2.7.1.44), encoded by fig|6666666.1102738.peg.2536.
- UDP-N-acetyl-D-glucosaminouronate <=> UDP-N-acetyl-D-galactosaminuronic acid in the cytosol_0. UDP-N-acetyl-D-glucosaminuronate 4-epimerase (EC 5.1.3.-), encoded by fig|6666666.1102738.peg.673.

Genes: fig|6666666.1102738.peg.2913, fig|6666666.1102738.peg.3204, fig|6666666.1102738.peg.1947, fig|6666666.1102738.peg.1517, fig|6666666.1102738.peg.71, fig|6666666.1102738.peg.1977, fig|6666666.1102738.peg.2601, fig|6666666.1102738.peg.1464, fig|6666666.1102738.peg.2911, fig|6666666.1102738.peg.163, fig|6666666.1102738.peg.2825, fig|6666666.1102738.peg.108, fig|6666666.1102738.peg.3060, fig|6666666.1102738.peg.2536, fig|6666666.1102738.peg.1907, fig|6666666.1102738.peg.424, fig|6666666.1102738.peg.676, fig|6666666.1102738.peg.2167, fig|6666666.1102738.peg.673, fig|6666666.1102738.peg.2550